One subsystem of EMBL GEMs Campylobacter sputorum bv faecalis CCUG 20703, a genome-scale metabolic model of Campylobacter sputorum bv faecalis CCUG 20703: 13 reactions and 11 genes.
The model file names no subsystems; reactions are grouped by the subsystem or pathway that their identifiers have in BiGG, VMH, KEGG or MetaCyc, so a group may be only a fragment of its pathway.

1. Aspartate kinase, EC 2.7.2.4
   L-Aspartate + ATP <-> 4-Phospho-L-aspartate + ADP  (cytosol)
   Genes: WP_089187884.1

2. Aspartate-semialdehyde dehydrogenase, EC 1.2.1.11
   L-Aspartate 4-semialdehyde + NADP+ + Phosphate <-> 4-Phospho-L-aspartate + H+ + NADPH  (cytosol)
   Genes: WP_089188683.1

3. L-allo-threonine dehydrogenase, EC 1.1.1.381
   L-Allo-threonine + NADP+ <-> L-2-Amino-3-oxobutanoate + H+ + NADPH  (cytosol)
   Genes: WP_089188395.1

4. Homoserine dehydrogenase (NADPH), EC 1.1.1.3
   L-Homoserine + NADP+ <-> L-Aspartate 4-semialdehyde + H+ + NADPH  (cytosol)
   Genes: WP_089188588.1

5. Dihydrodipicolinate synthase
   L-Aspartate 4-semialdehyde + Pyruvate -> 2,3-Dihydrodipicolinate + H+ + 2 H2O  (cytosol)
   Genes: WP_089188365.1

6. Dihydrodipicolinate reductase (NADPH), EC 1.3.1.26
   2,3-Dihydrodipicolinate + H+ + NADPH -> NADP+ + 2,3,4,5-Tetrahydrodipicolinate  (cytosol)
   Genes: WP_089188513.1

7. Tetrahydrodipicolinate succinylase, EC 2.3.1.117
   H2O + Succinyl-CoA + 2,3,4,5-Tetrahydrodipicolinate -> CoA + N-Succinyl-2-L-amino-6-oxoheptanedioate  (cytosol)
   Genes: WP_089188171.1

8. Succinyldiaminopimelate transaminase, EC 2.6.1.17
   2-Oxoglutarate + N-Succinyl-LL-2,6-diaminoheptanedioate <-> L-Glutamate + N-Succinyl-2-L-amino-6-oxoheptanedioate  (cytosol)
   Genes: WP_089188474.1

9. Homoserine kinase, EC 2.7.1.39
   ATP + L-Homoserine -> ADP + H+ + O-Phospho-L-homoserine  (cytosol)
   Genes: WP_089181908.1

10. Threonine synthase, EC 4.2.3.1
   H2O + O-Phospho-L-homoserine -> Phosphate + L-Threonine  (cytosol)
   Genes: WP_089188128.1

11. Succinyl-diaminopimelate desuccinylase, EC 3.5.1.18
   H2O + N-Succinyl-LL-2,6-diaminoheptanedioate -> LL-2,6-Diaminoheptanedioate + Succinate  (cytosol)

12. Diaminopimelate epimerase, EC 5.1.1.7
   LL-2,6-Diaminoheptanedioate <-> Meso-2,6-Diaminoheptanedioate  (cytosol)

13. Diaminopimelate decarboxylase, EC 4.1.1.20
   Meso-2,6-Diaminoheptanedioate + H+ -> CO2 + L-Lysine  (cytosol)
   Genes: WP_089188556.1

Genes: WP_089188683.1, WP_089187884.1, WP_089188395.1, WP_089188556.1, WP_089188513.1, WP_089188365.1, WP_089188588.1, WP_089181908.1, WP_089188474.1, WP_089188171.1, WP_089188128.1

Subsystem: Threonine and Lysine Metabolism